ecMouseGEM (ecModels, model): Retinol metabolism (part 1 of 2)
Organism: an organism that the file does not name
438 reactions and 111 genes.

1. (arm) (arm_MA-R06632)
   NADP+ + retinol -> pmet_MA-R06632  (endoplasmic reticulum)
   Genes: Dhrs3 or Dhrs9 or Rdh10 or Rdh11 or Rdh12 or Rdh8

2. (No1) (MA-R06632No1)
   0.00092593 prot_O88876 [cytosol] + pmet_MA-R06632 [endoplasmic reticulum] -> H+ [endoplasmic reticulum] + NADPH [endoplasmic reticulum] + retinal [endoplasmic reticulum]
   Genes: Dhrs3

3. (reversible) (MA-R06673_REV)
   retinal -> 13-cis-retinal  (endoplasmic reticulum)

4. MA-R06673
   13-cis-retinal -> retinal  (endoplasmic reticulum)

5. (arm) (arm_MA-R06647)
   H2O + NAD+ + retinal -> pmet_MA-R06647  (endoplasmic reticulum)
   Genes: Aldh1a1 or Aldh1a2

6. (No1) (MA-R06647No1)
   1.4775e-05 prot_P24549 [cytosol] + pmet_MA-R06647 [endoplasmic reticulum] -> 2 H+ [endoplasmic reticulum] + NADH [endoplasmic reticulum] + retinoate [endoplasmic reticulum]
   Genes: Aldh1a1

7. (reversible) (MA-R06660_REV)
   retinoate -> 9-cis-retinoate  (endoplasmic reticulum)

8. MA-R06660
   9-cis-retinoate -> retinoate  (endoplasmic reticulum)

9. (reversible) (MA-R06662_REV)
   retinoate -> 13-cis-retinoate  (endoplasmic reticulum)

10. MA-R06662
   13-cis-retinoate -> retinoate  (endoplasmic reticulum)

11. (arm) (arm_MA-R06658)
   H+ + NADPH + O2 + retinoate -> pmet_MA-R06658  (endoplasmic reticulum)
   Genes: Cyp19a1 or Cyp1a1 or Cyp1a2 or Cyp1b1 or Cyp2a4 or Cyp2b13 or Cyp2b19 or Cyp2b9 or Cyp2c29 or Cyp2c38 or Cyp2c39 or Cyp2c55 or Cyp2c65 or Cyp2c66 or Cyp2d22 or Cyp2e1 or Cyp2f2 or Cyp2j6 or Cyp2j9 or Cyp2s1 or Cyp2u1 or Cyp3a13 or Cyp3a25 or Cyp3a57 or Cyp3a59 or Cyp4b1 or Cyp4f14 or Cyp4x1

12. (No1) (MA-R06658No1)
   0.00010808 prot_P28649 [cytosol] + pmet_MA-R06658 [endoplasmic reticulum] -> 18-hydroxy-all-trans-retinoate [endoplasmic reticulum] + H2O [endoplasmic reticulum] + NADP+ [endoplasmic reticulum]
   Genes: Cyp19a1

13. (No2) (MA-R06658No2)
   0.00010808 prot_P00184 [cytosol] + pmet_MA-R06658 [endoplasmic reticulum] -> 18-hydroxy-all-trans-retinoate [endoplasmic reticulum] + H2O [endoplasmic reticulum] + NADP+ [endoplasmic reticulum]
   Genes: Cyp1a1

14. (No3) (MA-R06658No3)
   0.00010808 prot_P00186 [cytosol] + pmet_MA-R06658 [endoplasmic reticulum] -> 18-hydroxy-all-trans-retinoate [endoplasmic reticulum] + H2O [endoplasmic reticulum] + NADP+ [endoplasmic reticulum]
   Genes: Cyp1a2

15. (No4) (MA-R06658No4)
   0.00010808 prot_Q64429 [cytosol] + pmet_MA-R06658 [endoplasmic reticulum] -> 18-hydroxy-all-trans-retinoate [endoplasmic reticulum] + H2O [endoplasmic reticulum] + NADP+ [endoplasmic reticulum]
   Genes: Cyp1b1

16. (No5) (MA-R06658No5)
   0.00010808 prot_P15392 [cytosol] + pmet_MA-R06658 [endoplasmic reticulum] -> 18-hydroxy-all-trans-retinoate [endoplasmic reticulum] + H2O [endoplasmic reticulum] + NADP+ [endoplasmic reticulum]
   Genes: Cyp2a4

17. (No6) (MA-R06658No6)
   0.00010808 prot_O55071 [cytosol] + pmet_MA-R06658 [endoplasmic reticulum] -> 18-hydroxy-all-trans-retinoate [endoplasmic reticulum] + H2O [endoplasmic reticulum] + NADP+ [endoplasmic reticulum]
   Genes: Cyp2b19

18. (No7) (MA-R06658No7)
   0.00010808 prot_P12790 [cytosol] + pmet_MA-R06658 [endoplasmic reticulum] -> 18-hydroxy-all-trans-retinoate [endoplasmic reticulum] + H2O [endoplasmic reticulum] + NADP+ [endoplasmic reticulum]
   Genes: Cyp2b9

19. (No8) (MA-R06658No8)
   0.00010808 prot_Q64458 [cytosol] + pmet_MA-R06658 [endoplasmic reticulum] -> 18-hydroxy-all-trans-retinoate [endoplasmic reticulum] + H2O [endoplasmic reticulum] + NADP+ [endoplasmic reticulum]
   Genes: Cyp2c29

20. (No9) (MA-R06658No9)
   0.00010808 prot_P56655 [cytosol] + pmet_MA-R06658 [endoplasmic reticulum] -> 18-hydroxy-all-trans-retinoate [endoplasmic reticulum] + H2O [endoplasmic reticulum] + NADP+ [endoplasmic reticulum]
   Genes: Cyp2c38

21. (No10) (MA-R06658No10)
   0.00010808 prot_P56656 [cytosol] + pmet_MA-R06658 [endoplasmic reticulum] -> 18-hydroxy-all-trans-retinoate [endoplasmic reticulum] + H2O [endoplasmic reticulum] + NADP+ [endoplasmic reticulum]
   Genes: Cyp2c39

22. (No11) (MA-R06658No11)
   0.00010808 prot_Q9D816 [cytosol] + pmet_MA-R06658 [endoplasmic reticulum] -> 18-hydroxy-all-trans-retinoate [endoplasmic reticulum] + H2O [endoplasmic reticulum] + NADP+ [endoplasmic reticulum]
   Genes: Cyp2c55

23. (No12) (MA-R06658No12)
   1.177e-05 prot_Q05421 [cytosol] + pmet_MA-R06658 [endoplasmic reticulum] -> 18-hydroxy-all-trans-retinoate [endoplasmic reticulum] + H2O [endoplasmic reticulum] + NADP+ [endoplasmic reticulum]

24. (No13) (MA-R06658No13)
   0.00010808 prot_P33267 [cytosol] + pmet_MA-R06658 [endoplasmic reticulum] -> 18-hydroxy-all-trans-retinoate [endoplasmic reticulum] + H2O [endoplasmic reticulum] + NADP+ [endoplasmic reticulum]

25. (No14) (MA-R06658No14)
   0.00010808 prot_O54750 [cytosol] + pmet_MA-R06658 [endoplasmic reticulum] -> 18-hydroxy-all-trans-retinoate [endoplasmic reticulum] + H2O [endoplasmic reticulum] + NADP+ [endoplasmic reticulum]

26. (No15) (MA-R06658No15)
   4.6764e-06 prot_Q9DBX6 [cytosol] + pmet_MA-R06658 [endoplasmic reticulum] -> 18-hydroxy-all-trans-retinoate [endoplasmic reticulum] + H2O [endoplasmic reticulum] + NADP+ [endoplasmic reticulum]
   Genes: Cyp2e1

27. (No16) (MA-R06658No16)
   0.00010808 prot_Q9CX98 [cytosol] + pmet_MA-R06658 [endoplasmic reticulum] -> 18-hydroxy-all-trans-retinoate [endoplasmic reticulum] + H2O [endoplasmic reticulum] + NADP+ [endoplasmic reticulum]
   Genes: Cyp2f2

28. (No17) (MA-R06658No17)
   0.00010808 prot_Q64464 [cytosol] + pmet_MA-R06658 [endoplasmic reticulum] -> 18-hydroxy-all-trans-retinoate [endoplasmic reticulum] + H2O [endoplasmic reticulum] + NADP+ [endoplasmic reticulum]
   Genes: Cyp2j6

29. (No18) (MA-R06658No18)
   0.00010808 prot_O09158 [cytosol] + pmet_MA-R06658 [endoplasmic reticulum] -> 18-hydroxy-all-trans-retinoate [endoplasmic reticulum] + H2O [endoplasmic reticulum] + NADP+ [endoplasmic reticulum]

30. (No19) (MA-R06658No19)
   0.00010808 prot_Q64462 [cytosol] + pmet_MA-R06658 [endoplasmic reticulum] -> 18-hydroxy-all-trans-retinoate [endoplasmic reticulum] + H2O [endoplasmic reticulum] + NADP+ [endoplasmic reticulum]
   Genes: Cyp2s1

31. (No20) (MA-R06658No20)
   0.00010808 prot_Q9EP75 [cytosol] + pmet_MA-R06658 [endoplasmic reticulum] -> 18-hydroxy-all-trans-retinoate [endoplasmic reticulum] + H2O [endoplasmic reticulum] + NADP+ [endoplasmic reticulum]
   Genes: Cyp2u1

32. (No21) (MA-R06658No21)
   0.00010808 prot_Q6A152 [cytosol] + pmet_MA-R06658 [endoplasmic reticulum] -> 18-hydroxy-all-trans-retinoate [endoplasmic reticulum] + H2O [endoplasmic reticulum] + NADP+ [endoplasmic reticulum]
   Genes: Cyp3a13

33. (No1) (MA-R06701No1)
   H+ [endoplasmic reticulum] + NADPH [endoplasmic reticulum] + O2 [endoplasmic reticulum] + retinoate [endoplasmic reticulum] + 1.177e-05 prot_O55127 [cytosol] -> 4-hydroxy-all-trans-retinoate [endoplasmic reticulum] + H2O [endoplasmic reticulum] + NADP+ [endoplasmic reticulum]
   Genes: Cyp26a1

34. (No1) (MA-R06703No1)
   4-hydroxy-all-trans-retinoate [endoplasmic reticulum] + H+ [endoplasmic reticulum] + NADPH [endoplasmic reticulum] + O2 [endoplasmic reticulum] + 1.177e-05 prot_Q811W2 [cytosol] -> 4-oxo-all-trans-retinoate [endoplasmic reticulum] + 2 H2O [endoplasmic reticulum] + NADP+ [endoplasmic reticulum]
   Genes: Cyp26b1

35. (arm) (arm_MA-R06705)
   4-hydroxy-all-trans-retinoate + UDP-glucuronate -> pmet_MA-R06705  (endoplasmic reticulum)
   Genes: Ugt1a1 or Ugt1a2 or Ugt1a5 or Ugt1a6b or Ugt1a7c or Ugt1a9 or Ugt2a1 or Ugt2a3 or Ugt2b1 or Ugt3a1 or Ugt3a2

36. (No1) (MA-R06705No1)
   0.0034722 prot_Q63886 [cytosol] + pmet_MA-R06705 [endoplasmic reticulum] -> H+ [endoplasmic reticulum] + rac-4-hydroxy-4-O-(beta-D-glucuronide)-all-trans-retinoate [endoplasmic reticulum] + UDP [endoplasmic reticulum]
   Genes: Ugt1a1

37. (No2) (MA-R06705No2)
   0.0034722 prot_P70691 [cytosol] + pmet_MA-R06705 [endoplasmic reticulum] -> H+ [endoplasmic reticulum] + rac-4-hydroxy-4-O-(beta-D-glucuronide)-all-trans-retinoate [endoplasmic reticulum] + UDP [endoplasmic reticulum]
   Genes: Ugt1a2

38. (No3) (MA-R06705No3)
   0.0034722 prot_Q6ZQM8 [cytosol] + pmet_MA-R06705 [endoplasmic reticulum] -> H+ [endoplasmic reticulum] + rac-4-hydroxy-4-O-(beta-D-glucuronide)-all-trans-retinoate [endoplasmic reticulum] + UDP [endoplasmic reticulum]

39. (No4) (MA-R06705No4)
   0.0034722 prot_Q62452 [cytosol] + pmet_MA-R06705 [endoplasmic reticulum] -> H+ [endoplasmic reticulum] + rac-4-hydroxy-4-O-(beta-D-glucuronide)-all-trans-retinoate [endoplasmic reticulum] + UDP [endoplasmic reticulum]
   Genes: Ugt1a7c

40. (No5) (MA-R06705No5)
   0.0034722 prot_Q80X89 [cytosol] + pmet_MA-R06705 [endoplasmic reticulum] -> H+ [endoplasmic reticulum] + rac-4-hydroxy-4-O-(beta-D-glucuronide)-all-trans-retinoate [endoplasmic reticulum] + UDP [endoplasmic reticulum]
   Genes: Ugt1a9

41. (No6) (MA-R06705No6)
   0.0034722 prot_Q8BWQ1 [cytosol] + pmet_MA-R06705 [endoplasmic reticulum] -> H+ [endoplasmic reticulum] + rac-4-hydroxy-4-O-(beta-D-glucuronide)-all-trans-retinoate [endoplasmic reticulum] + UDP [endoplasmic reticulum]
   Genes: Ugt2a1

42. (No7) (MA-R06705No7)
   0.0034722 prot_Q3UP75 [cytosol] + pmet_MA-R06705 [endoplasmic reticulum] -> H+ [endoplasmic reticulum] + rac-4-hydroxy-4-O-(beta-D-glucuronide)-all-trans-retinoate [endoplasmic reticulum] + UDP [endoplasmic reticulum]
   Genes: Ugt2a3

43. (No8) (MA-R06705No8)
   0.0034722 prot_Q8JZZ0 [cytosol] + pmet_MA-R06705 [endoplasmic reticulum] -> H+ [endoplasmic reticulum] + rac-4-hydroxy-4-O-(beta-D-glucuronide)-all-trans-retinoate [endoplasmic reticulum] + UDP [endoplasmic reticulum]

44. (arm) (arm_MA-R08713)
   retinoate + UDP-glucuronate -> pmet_MA-R08713  (endoplasmic reticulum)
   Genes: Ugt1a1 or Ugt1a7c or Ugt1a9

45. (No1) (MA-R08713No1)
   0.0034722 prot_Q63886 [cytosol] + pmet_MA-R08713 [endoplasmic reticulum] -> retinoyl-glucuronide [endoplasmic reticulum] + UDP [endoplasmic reticulum]
   Genes: Ugt1a1

46. (No2) (MA-R08713No2)
   0.0034722 prot_Q6ZQM8 [cytosol] + pmet_MA-R08713 [endoplasmic reticulum] -> retinoyl-glucuronide [endoplasmic reticulum] + UDP [endoplasmic reticulum]
   Genes: Ugt1a7c

47. (No3) (MA-R08713No3)
   0.0034722 prot_Q62452 [cytosol] + pmet_MA-R08713 [endoplasmic reticulum] -> retinoyl-glucuronide [endoplasmic reticulum] + UDP [endoplasmic reticulum]
   Genes: Ugt1a9

48. (reversible) (arm) (arm_MA-R06674_REV)
   2 H+ + NADH + retinoate -> pmet_MA-R06674_REV  (endoplasmic reticulum)
   Genes: Aldh1a1 or Aldh1a2

49. (reversible) (No1) (MA-R06674_REVNo1)
   7.9139e-06 prot_P24549 [cytosol] + pmet_MA-R06674_REV [endoplasmic reticulum] -> 13-cis-retinal [endoplasmic reticulum] + H2O [endoplasmic reticulum] + NAD+ [endoplasmic reticulum]
   Genes: Aldh1a1

50. (arm) (arm_MA-R06674)
   13-cis-retinal + H2O + NAD+ -> pmet_MA-R06674  (endoplasmic reticulum)
   Genes: Aldh1a1 or Aldh1a2

51. (No1) (MA-R06674No1)
   1.4775e-05 prot_P24549 [cytosol] + pmet_MA-R06674 [endoplasmic reticulum] -> 2 H+ [endoplasmic reticulum] + NADH [endoplasmic reticulum] + retinoate [endoplasmic reticulum]
   Genes: Aldh1a1

52. (No2) (MA-R06674No2)
   8.4175e-05 prot_Q62148 [cytosol] + pmet_MA-R06674 [endoplasmic reticulum] -> 2 H+ [endoplasmic reticulum] + NADH [endoplasmic reticulum] + retinoate [endoplasmic reticulum]
   Genes: Aldh1a2

53. (arm) (arm_MA-R06676)
   13-cis-retinal + H2O + NAD+ -> pmet_MA-R06676  (endoplasmic reticulum)
   Genes: Aldh1a1 or Aldh1a2

54. (No1) (MA-R06676No1)
   1.4775e-05 prot_P24549 [cytosol] + pmet_MA-R06676 [endoplasmic reticulum] -> 13-cis-retinoate [endoplasmic reticulum] + 2 H+ [endoplasmic reticulum] + NADH [endoplasmic reticulum]
   Genes: Aldh1a1

55. (arm) (arm_MA-R06680)
   13-cis-retinoate + UDP-glucuronate -> pmet_MA-R06680  (endoplasmic reticulum)
   Genes: Ugt1a1 or Ugt1a2 or Ugt1a5 or Ugt1a6b or Ugt1a7c or Ugt1a9 or Ugt2a1 or Ugt2a3 or Ugt2b1 or Ugt3a1 or Ugt3a2

56. (No1) (MA-R06680No1)
   0.0034722 prot_Q63886 [cytosol] + pmet_MA-R06680 [endoplasmic reticulum] -> 13-cis-retinoyl-beta-D-glucuronide [endoplasmic reticulum] + UDP [endoplasmic reticulum]
   Genes: Ugt1a1

57. (No2) (MA-R06680No2)
   0.0034722 prot_P70691 [cytosol] + pmet_MA-R06680 [endoplasmic reticulum] -> 13-cis-retinoyl-beta-D-glucuronide [endoplasmic reticulum] + UDP [endoplasmic reticulum]
   Genes: Ugt1a2

58. (No3) (MA-R06680No3)
   0.0034722 prot_Q6ZQM8 [cytosol] + pmet_MA-R06680 [endoplasmic reticulum] -> 13-cis-retinoyl-beta-D-glucuronide [endoplasmic reticulum] + UDP [endoplasmic reticulum]

59. (No4) (MA-R06680No4)
   0.0034722 prot_Q62452 [cytosol] + pmet_MA-R06680 [endoplasmic reticulum] -> 13-cis-retinoyl-beta-D-glucuronide [endoplasmic reticulum] + UDP [endoplasmic reticulum]
   Genes: Ugt1a7c

60. (No5) (MA-R06680No5)
   0.0034722 prot_Q80X89 [cytosol] + pmet_MA-R06680 [endoplasmic reticulum] -> 13-cis-retinoyl-beta-D-glucuronide [endoplasmic reticulum] + UDP [endoplasmic reticulum]
   Genes: Ugt1a9

61. (No6) (MA-R06680No6)
   0.0034722 prot_Q8BWQ1 [cytosol] + pmet_MA-R06680 [endoplasmic reticulum] -> 13-cis-retinoyl-beta-D-glucuronide [endoplasmic reticulum] + UDP [endoplasmic reticulum]
   Genes: Ugt2a1

62. (No7) (MA-R06680No7)
   0.0034722 prot_Q3UP75 [cytosol] + pmet_MA-R06680 [endoplasmic reticulum] -> 13-cis-retinoyl-beta-D-glucuronide [endoplasmic reticulum] + UDP [endoplasmic reticulum]
   Genes: Ugt2a3

63. (No8) (MA-R06680No8)
   0.0034722 prot_Q8JZZ0 [cytosol] + pmet_MA-R06680 [endoplasmic reticulum] -> 13-cis-retinoyl-beta-D-glucuronide [endoplasmic reticulum] + UDP [endoplasmic reticulum]

64. (No1) (MA-R06682No1)
   13-cis-retinoate [endoplasmic reticulum] + H+ [endoplasmic reticulum] + NADPH [endoplasmic reticulum] + O2 [endoplasmic reticulum] + 1.177e-05 prot_Q811W2 [cytosol] -> 4-oxo-13-cis-retinoate [endoplasmic reticulum] + H2O [endoplasmic reticulum] + NADP+ [endoplasmic reticulum]
   Genes: Cyp26b1

65. (No1) (MA-R06684No1)
   13-cis-retinoate [endoplasmic reticulum] + H+ [endoplasmic reticulum] + NADPH [endoplasmic reticulum] + O2 [endoplasmic reticulum] + 1.177e-05 prot_Q811W2 [cytosol] -> 5,6-epoxy-13-cis-retinoate [endoplasmic reticulum] + H2O [endoplasmic reticulum] + NADP+ [endoplasmic reticulum]
   Genes: Cyp26b1

66. (arm) (arm_MA-R06686)
   5,6-epoxy-13-cis-retinoate + UDP-glucuronate -> pmet_MA-R06686  (endoplasmic reticulum)
   Genes: Ugt1a1 or Ugt1a2 or Ugt1a5 or Ugt1a6b or Ugt1a7c or Ugt1a9 or Ugt2a1 or Ugt2a3 or Ugt2b1 or Ugt3a1 or Ugt3a2

67. (No1) (MA-R06686No1)
   0.0034722 prot_Q63886 [cytosol] + pmet_MA-R06686 [endoplasmic reticulum] -> rac-5,6-epoxy-retinoyl-beta-D-glucuronide [endoplasmic reticulum] + UDP [endoplasmic reticulum]
   Genes: Ugt1a1

68. (No2) (MA-R06686No2)
   0.0034722 prot_P70691 [cytosol] + pmet_MA-R06686 [endoplasmic reticulum] -> rac-5,6-epoxy-retinoyl-beta-D-glucuronide [endoplasmic reticulum] + UDP [endoplasmic reticulum]
   Genes: Ugt1a2

69. (No3) (MA-R06686No3)
   0.0034722 prot_Q6ZQM8 [cytosol] + pmet_MA-R06686 [endoplasmic reticulum] -> rac-5,6-epoxy-retinoyl-beta-D-glucuronide [endoplasmic reticulum] + UDP [endoplasmic reticulum]

70. (No4) (MA-R06686No4)
   0.0034722 prot_Q62452 [cytosol] + pmet_MA-R06686 [endoplasmic reticulum] -> rac-5,6-epoxy-retinoyl-beta-D-glucuronide [endoplasmic reticulum] + UDP [endoplasmic reticulum]
   Genes: Ugt1a7c

71. (No5) (MA-R06686No5)
   0.0034722 prot_Q80X89 [cytosol] + pmet_MA-R06686 [endoplasmic reticulum] -> rac-5,6-epoxy-retinoyl-beta-D-glucuronide [endoplasmic reticulum] + UDP [endoplasmic reticulum]
   Genes: Ugt1a9

72. (No6) (MA-R06686No6)
   0.0034722 prot_Q8BWQ1 [cytosol] + pmet_MA-R06686 [endoplasmic reticulum] -> rac-5,6-epoxy-retinoyl-beta-D-glucuronide [endoplasmic reticulum] + UDP [endoplasmic reticulum]
   Genes: Ugt2a1

73. (No7) (MA-R06686No7)
   0.0034722 prot_Q3UP75 [cytosol] + pmet_MA-R06686 [endoplasmic reticulum] -> rac-5,6-epoxy-retinoyl-beta-D-glucuronide [endoplasmic reticulum] + UDP [endoplasmic reticulum]
   Genes: Ugt2a3

74. (No8) (MA-R06686No8)
   0.0034722 prot_Q8JZZ0 [cytosol] + pmet_MA-R06686 [endoplasmic reticulum] -> rac-5,6-epoxy-retinoyl-beta-D-glucuronide [endoplasmic reticulum] + UDP [endoplasmic reticulum]

75. (arm) (arm_MA-R08717)
   13-cis-retinoate + UDP-glucuronate -> pmet_MA-R08717  (endoplasmic reticulum)
   Genes: Ugt1a1 or Ugt1a7c or Ugt1a9

76. (No1) (MA-R08717No1)
   0.0034722 prot_Q63886 [cytosol] + pmet_MA-R08717 [endoplasmic reticulum] -> 13-cis-retinoyl-glucuronide [endoplasmic reticulum] + UDP [endoplasmic reticulum]
   Genes: Ugt1a1

77. (No2) (MA-R08717No2)
   0.0034722 prot_Q6ZQM8 [cytosol] + pmet_MA-R08717 [endoplasmic reticulum] -> 13-cis-retinoyl-glucuronide [endoplasmic reticulum] + UDP [endoplasmic reticulum]
   Genes: Ugt1a7c

78. (No3) (MA-R08717No3)
   0.0034722 prot_Q62452 [cytosol] + pmet_MA-R08717 [endoplasmic reticulum] -> 13-cis-retinoyl-glucuronide [endoplasmic reticulum] + UDP [endoplasmic reticulum]
   Genes: Ugt1a9

79. (reversible) (arm) (arm_MA-R06676_REV)
   13-cis-retinoate + 2 H+ + NADH -> pmet_MA-R06676_REV  (endoplasmic reticulum)
   Genes: Aldh1a1 or Aldh1a2

80. (reversible) (No1) (MA-R06676_REVNo1)
   7.9139e-06 prot_P24549 [cytosol] + pmet_MA-R06676_REV [endoplasmic reticulum] -> 13-cis-retinal [endoplasmic reticulum] + H2O [endoplasmic reticulum] + NAD+ [endoplasmic reticulum]
   Genes: Aldh1a1

81. (No1) (MA-R06678No1)
   13-cis-retinal [endoplasmic reticulum] + H+ [endoplasmic reticulum] + NADPH [endoplasmic reticulum] + O2 [endoplasmic reticulum] + 1.177e-05 prot_O55127 [cytosol] -> 4-OH-13-cis-retinal [endoplasmic reticulum] + H2O [endoplasmic reticulum] + NADP+ [endoplasmic reticulum]
   Genes: Cyp26a1

82. (reversible) (No2) (MA-R06676_REVNo2)
   5.787e-05 prot_Q62148 [cytosol] + pmet_MA-R06676_REV [endoplasmic reticulum] -> 13-cis-retinal [endoplasmic reticulum] + H2O [endoplasmic reticulum] + NAD+ [endoplasmic reticulum]
   Genes: Aldh1a2

83. (No2) (MA-R06676No2)
   8.4175e-05 prot_Q62148 [cytosol] + pmet_MA-R06676 [endoplasmic reticulum] -> 13-cis-retinoate [endoplasmic reticulum] + 2 H+ [endoplasmic reticulum] + NADH [endoplasmic reticulum]
   Genes: Aldh1a2

84. (reversible) (No2) (MA-R06674_REVNo2)
   5.787e-05 prot_Q62148 [cytosol] + pmet_MA-R06674_REV [endoplasmic reticulum] -> 13-cis-retinal [endoplasmic reticulum] + H2O [endoplasmic reticulum] + NAD+ [endoplasmic reticulum]
   Genes: Aldh1a2

85. (No1) (MA-R06665No1)
   9-cis-retinoate [endoplasmic reticulum] + NADPH [endoplasmic reticulum] + O2 [endoplasmic reticulum] + 1.177e-05 prot_Q811W2 [cytosol] -> 4-oxo-9-cis-retinoate [endoplasmic reticulum] + H+ [endoplasmic reticulum] + H2O [endoplasmic reticulum] + NADP+ [endoplasmic reticulum]
   Genes: Cyp26b1

86. (arm) (arm_MA-R06669)
   4-oxo-9-cis-retinoate + UDP-glucuronate -> pmet_MA-R06669  (endoplasmic reticulum)
   Genes: Ugt1a1 or Ugt1a2 or Ugt1a5 or Ugt1a6b or Ugt1a7c or Ugt1a9 or Ugt2a1 or Ugt2a3 or Ugt2b1 or Ugt3a1 or Ugt3a2

87. (No1) (MA-R06669No1)
   0.0034722 prot_Q63886 [cytosol] + pmet_MA-R06669 [endoplasmic reticulum] -> 4-oxo-9-cis-retinoyl-beta-glucuronide [endoplasmic reticulum] + UDP [endoplasmic reticulum]
   Genes: Ugt1a1

88. (No2) (MA-R06669No2)
   0.0034722 prot_P70691 [cytosol] + pmet_MA-R06669 [endoplasmic reticulum] -> 4-oxo-9-cis-retinoyl-beta-glucuronide [endoplasmic reticulum] + UDP [endoplasmic reticulum]
   Genes: Ugt1a2

89. (No3) (MA-R06669No3)
   0.0034722 prot_Q6ZQM8 [cytosol] + pmet_MA-R06669 [endoplasmic reticulum] -> 4-oxo-9-cis-retinoyl-beta-glucuronide [endoplasmic reticulum] + UDP [endoplasmic reticulum]

90. (No4) (MA-R06669No4)
   0.0034722 prot_Q62452 [cytosol] + pmet_MA-R06669 [endoplasmic reticulum] -> 4-oxo-9-cis-retinoyl-beta-glucuronide [endoplasmic reticulum] + UDP [endoplasmic reticulum]
   Genes: Ugt1a7c

91. (No5) (MA-R06669No5)
   0.0034722 prot_Q80X89 [cytosol] + pmet_MA-R06669 [endoplasmic reticulum] -> 4-oxo-9-cis-retinoyl-beta-glucuronide [endoplasmic reticulum] + UDP [endoplasmic reticulum]
   Genes: Ugt1a9

92. (No6) (MA-R06669No6)
   0.0034722 prot_Q8BWQ1 [cytosol] + pmet_MA-R06669 [endoplasmic reticulum] -> 4-oxo-9-cis-retinoyl-beta-glucuronide [endoplasmic reticulum] + UDP [endoplasmic reticulum]
   Genes: Ugt2a1

93. (No7) (MA-R06669No7)
   0.0034722 prot_Q3UP75 [cytosol] + pmet_MA-R06669 [endoplasmic reticulum] -> 4-oxo-9-cis-retinoyl-beta-glucuronide [endoplasmic reticulum] + UDP [endoplasmic reticulum]
   Genes: Ugt2a3

94. (No8) (MA-R06669No8)
   0.0034722 prot_Q8JZZ0 [cytosol] + pmet_MA-R06669 [endoplasmic reticulum] -> 4-oxo-9-cis-retinoyl-beta-glucuronide [endoplasmic reticulum] + UDP [endoplasmic reticulum]

95. (arm) (arm_MA-R06667)
   9-cis-retinoate + UDP-glucuronate -> pmet_MA-R06667  (endoplasmic reticulum)
   Genes: Ugt1a1 or Ugt1a2 or Ugt1a5 or Ugt1a6b or Ugt1a7c or Ugt1a9 or Ugt2a1 or Ugt2a3 or Ugt2b1 or Ugt3a1 or Ugt3a2

96. (No1) (MA-R06667No1)
   0.0034722 prot_Q63886 [cytosol] + pmet_MA-R06667 [endoplasmic reticulum] -> 9-cis-retinoyl-beta-D-glucuronide [endoplasmic reticulum] + UDP [endoplasmic reticulum]
   Genes: Ugt1a1

97. (No2) (MA-R06667No2)
   0.0034722 prot_P70691 [cytosol] + pmet_MA-R06667 [endoplasmic reticulum] -> 9-cis-retinoyl-beta-D-glucuronide [endoplasmic reticulum] + UDP [endoplasmic reticulum]
   Genes: Ugt1a2

98. (No3) (MA-R06667No3)
   0.0034722 prot_Q6ZQM8 [cytosol] + pmet_MA-R06667 [endoplasmic reticulum] -> 9-cis-retinoyl-beta-D-glucuronide [endoplasmic reticulum] + UDP [endoplasmic reticulum]

99. (No4) (MA-R06667No4)
   0.0034722 prot_Q62452 [cytosol] + pmet_MA-R06667 [endoplasmic reticulum] -> 9-cis-retinoyl-beta-D-glucuronide [endoplasmic reticulum] + UDP [endoplasmic reticulum]
   Genes: Ugt1a7c

100. (No5) (MA-R06667No5)
   0.0034722 prot_Q80X89 [cytosol] + pmet_MA-R06667 [endoplasmic reticulum] -> 9-cis-retinoyl-beta-D-glucuronide [endoplasmic reticulum] + UDP [endoplasmic reticulum]
   Genes: Ugt1a9

101. (No6) (MA-R06667No6)
   0.0034722 prot_Q8BWQ1 [cytosol] + pmet_MA-R06667 [endoplasmic reticulum] -> 9-cis-retinoyl-beta-D-glucuronide [endoplasmic reticulum] + UDP [endoplasmic reticulum]
   Genes: Ugt2a1

102. (No7) (MA-R06667No7)
   0.0034722 prot_Q3UP75 [cytosol] + pmet_MA-R06667 [endoplasmic reticulum] -> 9-cis-retinoyl-beta-D-glucuronide [endoplasmic reticulum] + UDP [endoplasmic reticulum]
   Genes: Ugt2a3

103. (No8) (MA-R06667No8)
   0.0034722 prot_Q8JZZ0 [cytosol] + pmet_MA-R06667 [endoplasmic reticulum] -> 9-cis-retinoyl-beta-D-glucuronide [endoplasmic reticulum] + UDP [endoplasmic reticulum]

104. (reversible) (arm) (arm_MA-R06652_REV)
   9-cis-retinoate + 2 H+ + NADH -> pmet_MA-R06652_REV  (endoplasmic reticulum)
   Genes: Aldh1a1 or Aldh1a2

105. (reversible) (No1) (MA-R06652_REVNo1)
   7.9139e-06 prot_P24549 [cytosol] + pmet_MA-R06652_REV [endoplasmic reticulum] -> 9-cis-retinal [endoplasmic reticulum] + H2O [endoplasmic reticulum] + NAD+ [endoplasmic reticulum]
   Genes: Aldh1a1

106. (arm) (arm_MA-R06652)
   9-cis-retinal + H2O + NAD+ -> pmet_MA-R06652  (endoplasmic reticulum)
   Genes: Aldh1a1 or Aldh1a2

107. (No1) (MA-R06652No1)
   1.4775e-05 prot_P24549 [cytosol] + pmet_MA-R06652 [endoplasmic reticulum] -> 9-cis-retinoate [endoplasmic reticulum] + 2 H+ [endoplasmic reticulum] + NADH [endoplasmic reticulum]
   Genes: Aldh1a1

108. (No2) (MA-R06652No2)
   8.4175e-05 prot_Q62148 [cytosol] + pmet_MA-R06652 [endoplasmic reticulum] -> 9-cis-retinoate [endoplasmic reticulum] + 2 H+ [endoplasmic reticulum] + NADH [endoplasmic reticulum]
   Genes: Aldh1a2

109. (No1) (MA-R06654No1)
   9-cis-retinal [endoplasmic reticulum] + H+ [endoplasmic reticulum] + NADPH [endoplasmic reticulum] + O2 [endoplasmic reticulum] + 0.00010808 prot_P00186 [cytosol] -> 4-OH-9-cis-retinal [endoplasmic reticulum] + H2O [endoplasmic reticulum] + NADP+ [endoplasmic reticulum]
   Genes: Cyp1a2

110. (No1) (MA-R06656No1)
   4-OH-9-cis-retinal [endoplasmic reticulum] + H+ [endoplasmic reticulum] + NADPH [endoplasmic reticulum] + O2 [endoplasmic reticulum] + 0.00010808 prot_P00186 [cytosol] -> 4-oxo-9-cis-retinal [endoplasmic reticulum] + 2 H2O [endoplasmic reticulum] + NADP+ [endoplasmic reticulum]
   Genes: Cyp1a2

111. (reversible) (No2) (MA-R06652_REVNo2)
   5.787e-05 prot_Q62148 [cytosol] + pmet_MA-R06652_REV [endoplasmic reticulum] -> 9-cis-retinal [endoplasmic reticulum] + H2O [endoplasmic reticulum] + NAD+ [endoplasmic reticulum]
   Genes: Aldh1a2

112. (No2) (MA-R06647No2)
   7.1225e-05 prot_Q62148 [cytosol] + pmet_MA-R06647 [endoplasmic reticulum] -> 2 H+ [endoplasmic reticulum] + NADH [endoplasmic reticulum] + retinoate [endoplasmic reticulum]
   Genes: Aldh1a2

113. (No1) (MA-R06649No1)
   H+ [endoplasmic reticulum] + NADPH [endoplasmic reticulum] + O2 [endoplasmic reticulum] + retinal [endoplasmic reticulum] + 0.00010808 prot_P00186 [cytosol] -> 4-OH-retinal [endoplasmic reticulum] + H2O [endoplasmic reticulum] + NADP+ [endoplasmic reticulum]
   Genes: Cyp1a2

114. (arm) (arm_MA-R06650)
   retinal -> pmet_MA-R06650  (endoplasmic reticulum)
   Genes: Rbp1 or Rbp2

115. (No1) (MA-R06650No1)
   0.0084175 prot_Q7TNF8 [cytosol] + pmet_MA-R06650 [endoplasmic reticulum] -> 9-cis-retinal [endoplasmic reticulum]
   Genes: Rbp1

116. (No2) (MA-R06650No2)
   0.0084175 prot_Q3UXZ9 [cytosol] + pmet_MA-R06650 [endoplasmic reticulum] -> 9-cis-retinal [endoplasmic reticulum]
   Genes: Rbp2

117. (No2) (MA-R06632No2)
   0.00069444 prot_Q58NB6 [cytosol] + pmet_MA-R06632 [endoplasmic reticulum] -> H+ [endoplasmic reticulum] + NADPH [endoplasmic reticulum] + retinal [endoplasmic reticulum]
   Genes: Dhrs9

118. (No3) (MA-R06632No3)
   0.00092593 prot_Q8VCH7 [cytosol] + pmet_MA-R06632 [endoplasmic reticulum] -> H+ [endoplasmic reticulum] + NADPH [endoplasmic reticulum] + retinal [endoplasmic reticulum]
   Genes: Rdh10

119. (No4) (MA-R06632No4)
   0.00092593 prot_Q9QYF1 [cytosol] + pmet_MA-R06632 [endoplasmic reticulum] -> H+ [endoplasmic reticulum] + NADPH [endoplasmic reticulum] + retinal [endoplasmic reticulum]
   Genes: Rdh11

120. (No5) (MA-R06632No5)
   0.00092593 prot_Q8BYK4 [cytosol] + pmet_MA-R06632 [endoplasmic reticulum] -> H+ [endoplasmic reticulum] + NADPH [endoplasmic reticulum] + retinal [endoplasmic reticulum]
   Genes: Rdh12

121. (No6) (MA-R06632No6)
   6.6138e-05 prot_Q9R092 [cytosol] + pmet_MA-R06632 [endoplasmic reticulum] -> H+ [endoplasmic reticulum] + NADPH [endoplasmic reticulum] + retinal [endoplasmic reticulum]
   Genes: Rdh8

122. (arm) (arm_MA-R06633)
   NAD+ + retinol -> pmet_MA-R06633  (endoplasmic reticulum)
   Genes: Adh1 or Adh4 or Adh5 or Adh6b or Adh7 or Adhfe1 or Hsd17b6 or Rdh5 or Sdr16c5

123. (No1) (MA-R06633No1)
   0.00038742 prot_P00329 [cytosol] + pmet_MA-R06633 [endoplasmic reticulum] -> H+ [endoplasmic reticulum] + NADH [endoplasmic reticulum] + retinal [endoplasmic reticulum]
   Genes: Adh1

124. (No2) (MA-R06633No2)
   0.013889 prot_Q9QYY9 [cytosol] + pmet_MA-R06633 [endoplasmic reticulum] -> H+ [endoplasmic reticulum] + NADH [endoplasmic reticulum] + retinal [endoplasmic reticulum]
   Genes: Adh4

125. (No3) (MA-R06633No3)
   0.00011111 prot_P28474 [cytosol] + pmet_MA-R06633 [endoplasmic reticulum] -> H+ [endoplasmic reticulum] + NADH [endoplasmic reticulum] + retinal [endoplasmic reticulum]
   Genes: Adh5

126. (No4) (MA-R06633No4)
   0.00038742 prot_Q64437 [cytosol] + pmet_MA-R06633 [endoplasmic reticulum] -> H+ [endoplasmic reticulum] + NADH [endoplasmic reticulum] + retinal [endoplasmic reticulum]
   Genes: Adh7

127. (No5) (MA-R06633No5)
   5.0505e-06 prot_Q8R0N6 [cytosol] + pmet_MA-R06633 [endoplasmic reticulum] -> H+ [endoplasmic reticulum] + NADH [endoplasmic reticulum] + retinal [endoplasmic reticulum]
   Genes: Adhfe1

128. (No6) (MA-R06633No6)
   0.00098155 prot_Q9R092 [cytosol] + pmet_MA-R06633 [endoplasmic reticulum] -> H+ [endoplasmic reticulum] + NADH [endoplasmic reticulum] + retinal [endoplasmic reticulum]
   Genes: Hsd17b6

129. (No7) (MA-R06633No7)
   0.00069444 prot_O55240 [cytosol] + pmet_MA-R06633 [endoplasmic reticulum] -> H+ [endoplasmic reticulum] + NADH [endoplasmic reticulum] + retinal [endoplasmic reticulum]
   Genes: Rdh5

130. (No8) (MA-R06633No8)
   0.013889 prot_Q7TQA3 [cytosol] + pmet_MA-R06633 [endoplasmic reticulum] -> H+ [endoplasmic reticulum] + NADH [endoplasmic reticulum] + retinal [endoplasmic reticulum]
   Genes: Sdr16c5

131. (No1) (MA-R06642No1)
   H+ [endoplasmic reticulum] + NADPH [endoplasmic reticulum] + O2 [endoplasmic reticulum] + retinol [endoplasmic reticulum] + 1.177e-05 prot_Q811W2 [cytosol] -> 4-hydroxyvitamin A1 [endoplasmic reticulum] + H2O [endoplasmic reticulum] + NADP+ [endoplasmic reticulum]
   Genes: Cyp26b1

132. (No1) (MA-R08697No1)
   beta-carotene + O2 + 2.7778 prot_Q9JJS6 -> 2 retinal  (cytosol)
   Genes: Bco1

133. (reversible) (MA-R06672_REV)
   retinal -> 13-cis-retinal  (cytosol)

134. MA-R06672
   13-cis-retinal -> retinal  (cytosol)

135. (reversible) (MA-R06690_REV)
   PE-LD pool + retinal -> APE + H+ + H2O  (cytosol)

136. MA-R06690
   APE + H+ + H2O -> PE-LD pool + retinal  (cytosol)

137. (reversible) (MA-R06691_REV)
   APE + H+ + retinal -> A2PE-H2 + H2O  (cytosol)

138. MA-R06691
   A2PE-H2 + H2O -> APE + H+ + retinal  (cytosol)

139. (reversible) (MA-R08698_REV)
   H2O + NADP+ + retinal -> 2 H+ + NADPH + retinoate  (cytosol)

140. MA-R08698
   2 H+ + NADPH + retinoate -> H2O + NADP+ + retinal  (cytosol)

141. (reversible) (MA-R08702_REV)
   retinal -> 9-cis-retinal  (cytosol)

142. MA-R08702
   9-cis-retinal -> retinal  (cytosol)

143. (arm) (arm_MA-R06646)
   H2O + NAD+ + retinal -> pmet_MA-R06646  (cytosol)
   Genes: Aldh1a1 or Aldh1a2

144. (No1) (MA-R06646No1)
   pmet_MA-R06646 + 1.4775e-05 prot_P24549 -> 2 H+ + NADH + retinoate  (cytosol)
   Genes: Aldh1a1

145. MA-R08703
   O2 + 2 retinoate -> 2 4-oxo-13-cis-retinoate  (cytosol)

146. (reversible) (MA-R08704_REV)
   4-oxo-13-cis-retinoate -> 13-cis-oxo-retinoate  (cytosol)

147. MA-R08704
   13-cis-oxo-retinoate -> 4-oxo-13-cis-retinoate  (cytosol)

148. MA-R08712
   ATP + CoA + retinoate -> AMP + PPi + retinoyl-CoA  (cytosol)

149. (reversible) (MA-R06659_REV)
   retinoate -> 9-cis-retinoate  (cytosol)

150. MA-R06659
   9-cis-retinoate -> retinoate  (cytosol)

151. (arm) (arm_MA-R06657)
   H+ + NADPH + O2 + retinoate -> pmet_MA-R06657  (cytosol)
   Genes: Cyp19a1 or Cyp1a1 or Cyp1a2 or Cyp1b1 or Cyp2a4 or Cyp2b13 or Cyp2b19 or Cyp2b9 or Cyp2c29 or Cyp2c38 or Cyp2c39 or Cyp2c55 or Cyp2c65 or Cyp2c66 or Cyp2d22 or Cyp2e1 or Cyp2f2 or Cyp2j6 or Cyp2j9 or Cyp2s1 or Cyp2u1 or Cyp3a13 or Cyp3a25 or Cyp3a57 or Cyp3a59 or Cyp4b1 or Cyp4f14 or Cyp4x1

152. (No1) (MA-R06657No1)
   0.00010808 prot_P28649 + pmet_MA-R06657 -> 18-hydroxy-all-trans-retinoate + H2O + NADP+  (cytosol)
   Genes: Cyp19a1

153. (No2) (MA-R06657No2)
   0.00010808 prot_P00184 + pmet_MA-R06657 -> 18-hydroxy-all-trans-retinoate + H2O + NADP+  (cytosol)
   Genes: Cyp1a1

154. (No3) (MA-R06657No3)
   0.00010808 prot_P00186 + pmet_MA-R06657 -> 18-hydroxy-all-trans-retinoate + H2O + NADP+  (cytosol)
   Genes: Cyp1a2

155. (No4) (MA-R06657No4)
   0.00010808 prot_Q64429 + pmet_MA-R06657 -> 18-hydroxy-all-trans-retinoate + H2O + NADP+  (cytosol)
   Genes: Cyp1b1

156. (No5) (MA-R06657No5)
   0.00010808 prot_P15392 + pmet_MA-R06657 -> 18-hydroxy-all-trans-retinoate + H2O + NADP+  (cytosol)
   Genes: Cyp2a4

157. (No6) (MA-R06657No6)
   0.00010808 prot_O55071 + pmet_MA-R06657 -> 18-hydroxy-all-trans-retinoate + H2O + NADP+  (cytosol)
   Genes: Cyp2b19

158. (No7) (MA-R06657No7)
   0.00010808 prot_P12790 + pmet_MA-R06657 -> 18-hydroxy-all-trans-retinoate + H2O + NADP+  (cytosol)
   Genes: Cyp2b9

159. (No8) (MA-R06657No8)
   0.00010808 prot_Q64458 + pmet_MA-R06657 -> 18-hydroxy-all-trans-retinoate + H2O + NADP+  (cytosol)
   Genes: Cyp2c29

160. (No9) (MA-R06657No9)
   0.00010808 prot_P56655 + pmet_MA-R06657 -> 18-hydroxy-all-trans-retinoate + H2O + NADP+  (cytosol)
   Genes: Cyp2c38

161. (No10) (MA-R06657No10)
   0.00010808 prot_P56656 + pmet_MA-R06657 -> 18-hydroxy-all-trans-retinoate + H2O + NADP+  (cytosol)
   Genes: Cyp2c39

162. (No11) (MA-R06657No11)
   0.00010808 prot_Q9D816 + pmet_MA-R06657 -> 18-hydroxy-all-trans-retinoate + H2O + NADP+  (cytosol)
   Genes: Cyp2c55

163. (No12) (MA-R06657No12)
   1.177e-05 prot_Q05421 + pmet_MA-R06657 -> 18-hydroxy-all-trans-retinoate + H2O + NADP+  (cytosol)

164. (No13) (MA-R06657No13)
   0.00010808 prot_P33267 + pmet_MA-R06657 -> 18-hydroxy-all-trans-retinoate + H2O + NADP+  (cytosol)

165. (No14) (MA-R06657No14)
   0.00010808 prot_O54750 + pmet_MA-R06657 -> 18-hydroxy-all-trans-retinoate + H2O + NADP+  (cytosol)

166. (No15) (MA-R06657No15)
   4.6764e-06 prot_Q9DBX6 + pmet_MA-R06657 -> 18-hydroxy-all-trans-retinoate + H2O + NADP+  (cytosol)
   Genes: Cyp2e1

167. (No16) (MA-R06657No16)
   0.00010808 prot_Q9CX98 + pmet_MA-R06657 -> 18-hydroxy-all-trans-retinoate + H2O + NADP+  (cytosol)
   Genes: Cyp2f2

168. (No17) (MA-R06657No17)
   0.00010808 prot_Q64464 + pmet_MA-R06657 -> 18-hydroxy-all-trans-retinoate + H2O + NADP+  (cytosol)
   Genes: Cyp2j6

169. (No18) (MA-R06657No18)
   0.00010808 prot_O09158 + pmet_MA-R06657 -> 18-hydroxy-all-trans-retinoate + H2O + NADP+  (cytosol)

170. (No19) (MA-R06657No19)
   0.00010808 prot_Q64462 + pmet_MA-R06657 -> 18-hydroxy-all-trans-retinoate + H2O + NADP+  (cytosol)
   Genes: Cyp2s1

171. (No20) (MA-R06657No20)
   0.00010808 prot_Q9EP75 + pmet_MA-R06657 -> 18-hydroxy-all-trans-retinoate + H2O + NADP+  (cytosol)
   Genes: Cyp2u1

172. (No21) (MA-R06657No21)
   0.00010808 prot_Q6A152 + pmet_MA-R06657 -> 18-hydroxy-all-trans-retinoate + H2O + NADP+  (cytosol)
   Genes: Cyp3a13

173. (No1) (MA-R06700No1)
   H+ + NADPH + O2 + retinoate + 1.177e-05 prot_O55127 -> 4-hydroxy-all-trans-retinoate + H2O + NADP+  (cytosol)
   Genes: Cyp26a1

174. (No1) (MA-R06702No1)
   4-hydroxy-all-trans-retinoate + H+ + NADPH + O2 + 1.177e-05 prot_Q811W2 -> 4-oxo-all-trans-retinoate + 2 H2O + NADP+  (cytosol)
   Genes: Cyp26b1

175. (arm) (arm_MA-R06704)
   4-hydroxy-all-trans-retinoate + UDP-glucuronate -> pmet_MA-R06704  (cytosol)
   Genes: Ugt1a1 or Ugt1a2 or Ugt1a5 or Ugt1a6b or Ugt1a7c or Ugt1a9 or Ugt2a1 or Ugt2a3 or Ugt2b1 or Ugt3a1 or Ugt3a2

176. (No1) (MA-R06704No1)
   0.0034722 prot_Q63886 + pmet_MA-R06704 -> H+ + rac-4-hydroxy-4-O-(beta-D-glucuronide)-all-trans-retinoate + UDP  (cytosol)
   Genes: Ugt1a1

177. (No2) (MA-R06704No2)
   0.0034722 prot_P70691 + pmet_MA-R06704 -> H+ + rac-4-hydroxy-4-O-(beta-D-glucuronide)-all-trans-retinoate + UDP  (cytosol)
   Genes: Ugt1a2

178. (No3) (MA-R06704No3)
   0.0034722 prot_Q6ZQM8 + pmet_MA-R06704 -> H+ + rac-4-hydroxy-4-O-(beta-D-glucuronide)-all-trans-retinoate + UDP  (cytosol)

179. (No4) (MA-R06704No4)
   0.0034722 prot_Q62452 + pmet_MA-R06704 -> H+ + rac-4-hydroxy-4-O-(beta-D-glucuronide)-all-trans-retinoate + UDP  (cytosol)
   Genes: Ugt1a7c

180. (No5) (MA-R06704No5)
   0.0034722 prot_Q80X89 + pmet_MA-R06704 -> H+ + rac-4-hydroxy-4-O-(beta-D-glucuronide)-all-trans-retinoate + UDP  (cytosol)
   Genes: Ugt1a9

181. (No6) (MA-R06704No6)
   0.0034722 prot_Q8BWQ1 + pmet_MA-R06704 -> H+ + rac-4-hydroxy-4-O-(beta-D-glucuronide)-all-trans-retinoate + UDP  (cytosol)
   Genes: Ugt2a1

182. (No7) (MA-R06704No7)
   0.0034722 prot_Q3UP75 + pmet_MA-R06704 -> H+ + rac-4-hydroxy-4-O-(beta-D-glucuronide)-all-trans-retinoate + UDP  (cytosol)
   Genes: Ugt2a3

183. (No8) (MA-R06704No8)
   0.0034722 prot_Q8JZZ0 + pmet_MA-R06704 -> H+ + rac-4-hydroxy-4-O-(beta-D-glucuronide)-all-trans-retinoate + UDP  (cytosol)